One subsystem of AGORA2 Escherichia coli O26 H11 str CVM10030, a genome-scale metabolic model of Escherichia coli O26 H11 str CVM10030, version 2.01: 4 reactions and 4 genes.

1. Adenine Phosphoribosyltransferase, EC 2.4.2.7, 2.4.2.8
   Adenine + 5-Phospho-alpha-D-ribose 1-diphosphate => AMP + Diphosphate  (cytosol)
   Genes: BC46_RS08310

2. Guanine Phosphoribosyltransferase, EC 2.4.2.22, 2.4.2.7, 2.4.2.8
   Guanine + 5-Phospho-alpha-D-ribose 1-diphosphate => GMP + Diphosphate  (cytosol)
   Genes: BC46_RS22485 or BC46_RS07795

3. Hypoxanthine Phosphoribosyltransferase (Hypoxanthine), EC 2.4.2.8
   Hypoxanthine + 5-Phospho-alpha-D-ribose 1-diphosphate => IMP + Diphosphate  (cytosol)
   Genes: BC46_RS22485

4. uracil phosphoribosyltransferase, EC 2.4.2.9
   5-Phospho-alpha-D-ribose 1-diphosphate + uracil => Diphosphate + UMP  (cytosol)
   Genes: BC46_RS23620 and unknown gene

Genes: BC46_RS08310, BC46_RS22485, BC46_RS07795, BC46_RS23620

Subsystem: Nucleotide salvage pathway